# Cardiolipin Biosynthesis CL(a-13:0/a-13:0/i-22:0/a-13:0)[rac] (SMP0356448)

Organism: Homo sapiens
Category: Metabolite Pathway / Metabolic

## Reactions among these elements
1. Dihydroxyacetone phosphate + NADH => Glycerol 3-phosphate + NAD; catalysed by Glycerol-3-phosphate dehydrogenase [NAD(+)], cytoplasmic (GPD1)
2. Anteisotridecanoyl-CoA + Glycerol 3-phosphate => Coenzyme A + LysoPA(a-13:0/0:0); catalysed by Glycerol-3-phosphate acyltransferase (GPAM)
3. LysoPA(a-13:0/0:0) + Anteisotridecanoyl-CoA => PA(a-13:0/a-13:0) + Coenzyme A; catalysed by 1-Acyl-sn-glycerol-3-phosphate acyltransferase epsilon (AGPAT5)
4. Cytidine triphosphate + PA(a-13:0/a-13:0) => Pyrophosphate + CDP-DG(a-13:0/a-13:0); catalysed by Phosphatidate cytidylyltransferase 2 (CDS2)
5. CDP-DG(a-13:0/a-13:0) + Glycerol 3-phosphate => PGP(a-13:0/a-13:0) + Cytidine monophosphate; catalysed by CDP-diacylglycerol--glycerol-3-phosphate 3-phosphatidyltransferase, mitochondrial (PGS1)

## Proteins
Glycerol-3-phosphate dehydrogenase [NAD(+)], cytoplasmic (GPD1, P21695); 1-Acyl-sn-glycerol-3-phosphate acyltransferase epsilon (AGPAT5, Q9NUQ2); Phosphatidate cytidylyltransferase 2 (CDS2, O95674); CDP-diacylglycerol--glycerol-3-phosphate 3-phosphatidyltransferase, mitochondrial (PGS1, Q32NB8); Phosphatidylglycerophosphatase and protein-tyrosine phosphatase 1 (PTPMT1, Q8WUK0); Cardiolipin synthase (CRLS1, Q9UJA2); Glycerol-3-phosphate acyltransferase

## Genes in the diagram
GPAM

## Metabolites
Anteisotridecanoyl-CoA; CDP-DG(a-13:0/a-13:0); CDP-DG(i-22:0/a-13:0); Coenzyme A; Cytidine monophosphate; Cytidine triphosphate; Dihydroxyacetone phosphate; Glycerol 3-phosphate; Hydrogen Ion; LysoPA(a-13:0/0:0); NAD; NADH; PA(a-13:0/a-13:0); PG(16:0/16:0); PGP(a-13:0/a-13:0); Phosphate; Pyrophosphate; Water

## Summary
Cardiolipin (CL) is an important component of the inner mitochondrial membrane where it constitutes about 20% of the total lipid composition. It is essential for the optimal function of numerous enzymes that are involved in mitochondrial energy metabolism (Wikipedia). Cardiolipin biosynthesis occurs mainly in the mitochondria, but there also exists an alternative synthesis route for CDP-diacylglycerol that takes place in the endoplasmic reticulum. This second route may supplement this pathway. All membrane-localized enzymes are coloured dark green in the image. First, dihydroxyacetone phosphate (or glycerone phosphate) from glycolysis is used by the cytosolic enzyme glycerol-3-phosphate dehydrogenase [NAD(+)] to synthesize sn-glycerol 3-phosphate. Second, the mitochondrial outer membrane enzyme glycerol-3-phosphate acyltransferase esterifies an acyl-group to the sn-1 position of sn-glycerol 3-phosphate to form 1-acyl-sn-glycerol 3-phosphate (lysophosphatidic acid or LPA). Third, the enzyme 1-acyl-sn-glycerol-3-phosphate acyltransferase converts LPA into phosphatidic acid (PA or 1,2-diacyl-sn-glycerol 3-phosphate) by esterifying an acyl-group to the sn-2 position of the glycerol backbone. PA is then transferred to the inner mitochondrial membrane to continue cardiolipin synthesis. Fourth, magnesium-dependent phosphatidate cytidylyltransferase catalyzes the conversion of PA into CDP-diacylglycerol. Fifth, CDP-diacylglycerol--glycerol-3-phosphate 3-phosphatidyltransferase synthesizes phosphatidylglycerophosphate (PGP). Sixth, phosphatidylglycerophosphatase and protein-tyrosine phosphatase dephosphorylates PGP to form phosphatidylglycerol (PG). Last, cardiolipin synthase catalyzes the synthesis of cardiolipin by transferring a phosphatidyl group from a second CDP-diacylglycerol to PG. It requires a divalent metal cation cofactor.

## References
PMID 16678169, PMID 21173190, PMID 22409430, PMID 16460752, PMID 24549054, PMID 7772607, PMID 14702039, PMID 17974005